Organism: Saccharomyces cerevisiae
Category: Metabolic

## Summary
The biosynthesis of cardiolipin (CL) begins in the endoplasmic reticulum. Glycerone phosphate interacts with an NADPH resulting in the release of NADP and glycerol 3-phosphate. Glycerol 3-phosphate reacts with glycerol-3-phosphate O-acyltransferase resulting in the release of 1-acyl-sn-glycerol 3-phosphate (lysophosphatidic acid or LysoPA). The resulting compound reacts with an acyl-CoA via lysophosphatidate acyltransferase, resulting in the release of a phosphatidic acid (PA or 1,2-diacyl-sn-glycerol 3-phosphate). Phosphatidic acid is transported to the mitochondrial outer membrane. Once in, it gets transported into the mitochondrial inner membrane. The phosphatidic acid reacts with cytidine triphosphate through a phosphatidate cytidyltransferase resulting in the release of a CDP-diacylglycerol (CDP-DG). The resulting compound reacts with a glycerol 3-phosphate through a CDP-diacylglycerol-glycerol-3-phosphate 3-phosphatidyltransferase resulting in the release of cytidine monophosphate and phosphatidylglycerophosphate (PGP). PGP reacts with phosphatidylglycerophosphatase GEP4 resulting in the release of phosphatidylglycerol (PG). PG reacts with a CDP-DG through a cardiolipin synthase resulting in the release of CL and cytidine monophosphate. Cardiolipin remodelling begins with the removal of an acyl chain to form 1-monolysocardiolipin (1-MLCL) via the lipase Cld1p. This is followed by the enzyme Taz1p transferring an acyl chain from a phospholipid (e.g. phosphatidylcholine) to reform cardiolipin.

## Proteins
Glycerol-3-phosphate O-acyltransferase 2 (GPT2, P36148); Glycerol-3-phosphate O-acyltransferase 1 (SCT1, P32784); acyl-CoA:lyso-phospholipid acyltransferase (ALE1, Q08548); Probable 1-acyl-sn-glycerol-3-phosphate acyltransferase (SLC1, P33333); Lipase 4 (TGL4, P36165); Lysophosphatidic acid:oleoyl-CoA acyltransferase 1 (LOA1, Q06508); Lipase 5 (TGL5, Q12043); CDP-diacylglycerol--glycerol-3-phosphate 3-phosphatidyltransferase (PGS1, P25578); Phosphatidate cytidylyltransferase, mitochondrial (TAM41, P53230); Phosphatidylglycerophosphatase GEP4, mitochondrial (GEP4, P38812); Protein UPS1, mitochondrial (UPS1, Q05776); Mitochondrial distribution and morphology protein 34 (MDM34, P53083); Phosphatidate cytidylyltransferase (CDS1, P38221); Mitochondrial distribution and morphology protein 35 (MDM35, O60200); Maintenance of mitochondrial morphology protein 1 (MMM1, P41800); Mitochondrial distribution and morphology protein 10 (MDM10, P18409); Mitochondrial distribution and morphology protein 12 (MDM12, Q92328); Cardiolipin synthase (CMP-forming) (CRD1, Q07560); lipase Cldp1 (CENPK1137D_3078, N1P9W4); transacylase Taz1p (CENPK1137D_1833, N1NWI7)

## Metabolites
(2E)-Hexadecenoyl-CoA; 1-MLCL(0:0/16:0/16:0/22:0); 1-palmitoylglycerol 3-phosphate; 2-MLCL(16:0/16:0/22:0/0:0); CDP-DG(14:1(9Z)/16:0); CDP-DG(16:0/22:0); CL(14:1(9Z)/16:0/16:0/22:0); Coenzyme A; Cytidine monophosphate; Cytidine triphosphate; Glycerol 3-phosphate; Glycerone phosphate; Hydrogen Ion; NADP; NADPH; PA(14:1(9Z)/16:0); PG(14:1(9Z)/16:0); PGP(14:1(9Z)/16:0); Palmityl-CoA; Phosphate; Pyrophosphate; Water

## Steps
1. Hydrogen Ion + Glycerone phosphate + NADPH => NADP + Glycerol 3-phosphate
2. (2E)-Hexadecenoyl-CoA + Glycerol 3-phosphate => Coenzyme A + 1-palmitoylglycerol 3-phosphate; catalyst: Glycerol-3-phosphate O-acyltransferase (GPT2, SCT1)
3. Palmityl-CoA + 1-palmitoylglycerol 3-phosphate => Coenzyme A + PA(14:1(9Z)/16:0); catalyst: oleoyl-CoA: lysophosphatidate acyltransferase (LOA1, ALE1, TGL4, SLC1, TGL5)
4. Transport: PA(14:1(9Z)/16:0) [Mitochondrial Outer Membrane] => PA(14:1(9Z)/16:0) [Inner Membrane]; transporter: Ups1/Mdm35p heterodimer (UPS1, MDM35)
5. Transport: PA(14:1(9Z)/16:0) [Endoplasmic Reticulum] => PA(14:1(9Z)/16:0) [Mitochondrial Outer Membrane]; transporter: ERMES COMPLEX (MMM1, MDM12, MDM10, MDM34)
6. Cytidine triphosphate + Hydrogen Ion + PA(14:1(9Z)/16:0) => Pyrophosphate + CDP-DG(14:1(9Z)/16:0); catalyst: Phosphatidate cytidylyltransferase (CDS1, TAM41); EC 2.7.7.41
7. CDP-DG(14:1(9Z)/16:0) + Glycerol 3-phosphate => Cytidine monophosphate + PGP(14:1(9Z)/16:0) + Hydrogen Ion; catalyst: CDP-diacylglycerol--glycerol-3-phosphate 3-phosphatidyltransferase (PGS1); EC 2.7.8.5
8. Water + PGP(14:1(9Z)/16:0) => PG(14:1(9Z)/16:0) + Phosphate; catalyst: Phosphatidylglycerophosphatase GEP4, mitochondrial (GEP4); EC 3.1.3.27
9. CDP-DG(16:0/22:0) + PG(14:1(9Z)/16:0) => Cytidine monophosphate + Hydrogen Ion + CL(14:1(9Z)/16:0/16:0/22:0); catalyst: Cardiolipin synthase (CMP-forming) (CRD1); EC 2.7.8.41
10. CL(14:1(9Z)/16:0/16:0/22:0) => CL(14:1(9Z)/16:0/16:0/22:0) (the change is not specified)
11. CL(14:1(9Z)/16:0/16:0/22:0) => 1-MLCL(0:0/16:0/16:0/22:0); catalyst: lipase Cldp1 (CENPK1137D_3078)
12. 1-MLCL(0:0/16:0/16:0/22:0) => 2-MLCL(16:0/16:0/22:0/0:0)
13. 2-MLCL(16:0/16:0/22:0/0:0) => 2-MLCL(16:0/16:0/22:0/0:0) (the change is not specified)
14. 2-MLCL(16:0/16:0/22:0/0:0) => CL(14:1(9Z)/16:0/16:0/22:0); catalyst: transacylase Taz1p (CENPK1137D_1833)

Pathway: Cardiolipin Biosynthesis CL(14:1(9Z)/16:0/16:0/22:0) (SMP0010140, PW010998)